One subsystem of AGORA2 Enterococcus faecalis B1290, a genome-scale metabolic model of Enterococcus faecalis B1290, version 2.01: 180 reactions and 125 genes.

1. Demand for ATP, Cytosolic
   ATP + H2O => ADP + H+ + phosphate  (cytosol)

2. DNA replication
   => DNA replication  (cytosol)
   Genes: QAG_RS10565 and QAG_RS06465 and QAG_RS06525 and (QAG_RS09300 or QAG_RS13620 or QAG_RS05205) and (QAG_RS19670 or QAG_RS20870 or QAG_RS19790 or QAG_RS17460 or QAG_RS21190 or QAG_RS15445) and QAG_RS06990 and QAG_RS17425 and QAG_RS14355 and QAG_RS06835 and QAG_RS12210 and QAG_RS14360 and QAG_RS17445 and QAG_RS12120 and QAG_RS06385 and QAG_RS16420 and QAG_RS06830 and QAG_RS17450 and QAG_RS06470 and unknown gene and QAG_RS16285 and unknown gene and QAG_RS17430 and QAG_RS12830

3. Protein biosynthesis
   => Protein biosynthesis  (cytosol)
   Genes: (QAG_RS11980 or QAG_RS16765 or QAG_RS12575 or QAG_RS15005) and QAG_RS18225 and QAG_RS14340 and QAG_RS16890 and QAG_RS18255 and QAG_RS18210 and QAG_RS17465 and QAG_RS16410 and QAG_RS18445 and QAG_RS17455 and QAG_RS18245 and QAG_RS18140 and QAG_RS04415 and QAG_RS18295 and QAG_RS18230 and QAG_RS11910 and QAG_RS13390 and QAG_RS14345 and QAG_RS04420 and QAG_RS10220 and QAG_RS13195 and (QAG_RS11500 or QAG_RS09780) and QAG_RS08490 and QAG_RS18220 and QAG_RS04690 and QAG_RS18205 and QAG_RS18470 and QAG_RS10690 and (QAG_RS12810 or QAG_RS15235 or QAG_RS15015) and QAG_RS17630 and QAG_RS14335 and QAG_RS12585 and QAG_RS05705 and QAG_RS13465 and QAG_RS16160 and QAG_RS07210 and QAG_RS16135 and QAG_RS10420 and QAG_RS18260 and QAG_RS18145 and QAG_RS11920 and QAG_RS18300 and QAG_RS16885 and QAG_RS13460 and QAG_RS18190 and (QAG_RS14795 or QAG_RS07420) and QAG_RS17620 and QAG_RS18180 and QAG_RS18215 and QAG_RS16375 and QAG_RS17420 and QAG_RS18310 and (QAG_RS17205 or QAG_RS17875) and (QAG_RS15020 or QAG_RS18240 or QAG_RS16760) and QAG_RS18250 and QAG_RS18290 and QAG_RS18270 and QAG_RS08155 and QAG_RS18185 and QAG_RS18200 and QAG_RS08495 and QAG_RS18170 and QAG_RS10345 and QAG_RS10550 and QAG_RS13205 and QAG_RS18235 and QAG_RS13990 and unknown gene and QAG_RS20405 and QAG_RS18195 and QAG_RS10380 and QAG_RS17475 and QAG_RS11915 and QAG_RS13035 and QAG_RS10375 and QAG_RS18265 and QAG_RS18175

4. RNA transcription
   => RNA transcription  (cytosol)
   Genes: QAG_RS16920 and QAG_RS04795 and QAG_RS18305 and QAG_RS06560 and QAG_RS16915 and QAG_RS06390 and QAG_RS16290 and unknown gene and QAG_RS05155 and QAG_RS08160 and QAG_RS17415 and QAG_RS04800 and unknown gene

Boundary reactions, cytosol, leaves the system: 2-(Hydroxymethyl)phenol; 4-Hydroxy-benzyl alcohol; 5-deoxyribose; 5-Methylthio-D-ribose; glycolaldehyde; Hydroquinone; Sodium; teichuronic acid (GlcA + GalNac, 45 repeating unit).

Boundary reactions, cytosol, both ways: 4,5-dihydroxy-2,3-pentanedione; Produced biomass; Peptidoglycan polymer (n-1 subunits).

Boundary reactions, extracellular space, both ways: 1,5-Diaminopentane; 2-Oxobutanoate; L-dopa; 4-Aminobenzoate; 4-Amino-5-hydroxymethyl-2-methylpyrimidine; 5-Fluorouracil; 5-Methyltetrahydrofolate; 7-Aminoclonazepam; Acetate; Acetaldehyde; N-acetyl-D-glucosamine; (R)-Acetoin; Adenine; Adenosine; Adenosylcobalamin; L-alanine; L-alanyl-L-aspartate; L-alanyl-L-glutamine; L-alanyl-L-glutamate; L-alanylglycine; L-alanyl-L-histidine; L-alanyl-L-leucine; L-alanyl-L-threonine; Allantoin; 7-Amino Nitrozepam; L-arabinose; Arbutin; L-arginine; Arsenobetaine; L-asparagine; L-aspartate; Biotin; calcium(2+); Cob(I)alamin; Cob(II)alamin; Cadmium; cellobiose; L-cysteinylglycine; Chloramphenicol; Choline; Choline sulfate; Citrate; Chloride; Carbon dioxide; Co2+; L-Carnitine; cytosine; crotonobetaine; Cu2+; L-cysteine; Clonazepam; Gemcitabine; 2,2-Difluorodeoxyuridine; Dopamine; 2-deoxy-D-ribose; Ethanolamine; Ethanol; 5-Fluorocytosine; Fe2+; Fe3+; Ferrichrome; Folate; Formate; D-Fructose; D-Galactose; galactitol; D-Glucosamine; gamma-butyrobetaine; D-glucose; D-gluconate; L-glutamine; L-glutamate; Glycine; Glycyl-L-asparagine; Glycyl-L-aspartate; glycine betaine; Glycerol; Gly-Cys; Glycyl-L-glutamine; Glycyl-L-glutamate; Glycylleucine; Glycyl-L-methionine; Glycylphenylalanine; Glycylproline; Glycyl-L-tyrosine; Guanine; proton; Water; Hydrogen sulfide; Hg2+; L-histidine; Hypoxanthine; L-isoleucine; potassium; Kestose (2 fru, 1 glc inulin-type fructo-oligosaccharide); Kestopentaose (4 fru, 1 glc inulin-type fructo-oligosaccharide); Kestotetraose (3 fru, 1 glc inulin-type fructo-oligosaccharide); L-lactate; Lactulose; Lactose; L-leucine; L-lysine; L-malate; Maltose; Maltohexaose; maltotriose; D-Mannose; D-Methionine; L-methionine; L-methionyl-L-alanine; L-methionine-R-sulfoxide; L-Methionine Sulfoxide; magnesium; Mn2+; D-Mannitol; Menaquinone 7; Menaquinone 8; Sodium; Nicotinate; Nitrosochloramphenicol; Ammonium; NMN; Nitrite; Nitrate; Nitrazepam, Benzalin, Neozepam; O2; Ornithine; Lead; L-phenylalanine; Protoheme; hydrogenphosphate; (R)-Pantothenate; Diphosphate; L-proline; Putrescine; Pyridoxamine; Pyridoxal; Pyridoxine; Pyruvate; Ubiquinone-8; R406; R788 (Fostamatinib); D-ribose; Riboflavin; Salicin; D-glucitol; L-serine; sulfate; Spermidine; Succinate.

Boundary reactions, extracellular space, both ways: Sucrose; 5,6,7,8-Tetrahydrofolate; Thiamin; L-threonine; trimethylamine; Trimethylamine N-oxide; Trehalose; L-tryptophan; Tyramine; L-tyrosine; uracil; Urea; L-valine; Xanthine; Zinc.

Genes: QAG_RS10565, QAG_RS06465, QAG_RS06525, QAG_RS09300, QAG_RS13620, QAG_RS05205, QAG_RS19670, QAG_RS20870, QAG_RS19790, QAG_RS17460, QAG_RS21190, QAG_RS15445, QAG_RS06990, QAG_RS17425, QAG_RS14355, QAG_RS06835, QAG_RS12210, QAG_RS14360, QAG_RS17445, QAG_RS12120, QAG_RS06385, QAG_RS16420, QAG_RS06830, QAG_RS17450, QAG_RS06470, QAG_RS16285, QAG_RS17430, QAG_RS12830, QAG_RS11980, QAG_RS16765, QAG_RS12575, QAG_RS15005, QAG_RS18225, QAG_RS14340, QAG_RS16890, QAG_RS18255, QAG_RS18210, QAG_RS17465, QAG_RS16410, QAG_RS18445, QAG_RS17455, QAG_RS18245, QAG_RS18140, QAG_RS04415, QAG_RS18295, QAG_RS18230, QAG_RS11910, QAG_RS13390, QAG_RS14345, QAG_RS04420, QAG_RS10220, QAG_RS13195, QAG_RS11500, QAG_RS09780, QAG_RS08490, QAG_RS18220, QAG_RS04690, QAG_RS18205, QAG_RS18470, QAG_RS10690, QAG_RS12810, QAG_RS15235, QAG_RS15015, QAG_RS17630, QAG_RS14335, QAG_RS12585, QAG_RS05705, QAG_RS13465, QAG_RS16160, QAG_RS07210, QAG_RS16135, QAG_RS10420, QAG_RS18260, QAG_RS18145, QAG_RS11920, QAG_RS18300, QAG_RS16885, QAG_RS13460, QAG_RS18190, QAG_RS14795, QAG_RS07420, QAG_RS17620, QAG_RS18180, QAG_RS18215, QAG_RS16375, QAG_RS17420, QAG_RS18310, QAG_RS17205, QAG_RS17875, QAG_RS15020, QAG_RS18240, QAG_RS16760, QAG_RS18250, QAG_RS18290, QAG_RS18270, QAG_RS08155, QAG_RS18185, QAG_RS18200, QAG_RS08495, QAG_RS18170, QAG_RS10345, QAG_RS10550, QAG_RS13205, QAG_RS18235, QAG_RS13990, QAG_RS20405, QAG_RS18195, QAG_RS10380, QAG_RS17475, QAG_RS11915, QAG_RS13035, QAG_RS10375, QAG_RS18265, QAG_RS18175, QAG_RS16920, QAG_RS04795, QAG_RS18305, QAG_RS06560, QAG_RS16915, QAG_RS06390, QAG_RS16290, QAG_RS05155, QAG_RS08160, QAG_RS17415, QAG_RS04800

Subsystem: Exchange/demand reaction